L_lactis_310 (DriesClose/Validation-PaRMMoSaHN): melatonin degradation II
Organism: an organism or community that the file does not name
18 reactions and 1 gene.

reaction | equation | compartment | EC | gene rule | PMID
Tryptamine:oxygen oxidoreductase(deaminating)(flavin-containing) | H2O + O2 + Tryptamine => NH3 + H2O2 + Indoleacetaldehyde | cytosol | 1.4.3.4, 1.4.3.9 | MAHDIM_01715 | -
Tyramine:oxygen oxidoreductase(deaminating)(flavin-containing) | H2O + O2 + Tyramine => NH3 + H2O2 + 4-Hydroxyphenylacetaldehyde | cytosol | 1.4.3.4, 1.4.3.9 | MAHDIM_01715 | -
Aminoacetone:oxygen oxidoreductase(deaminating)(flavin-containing) | H2O + O2 + Aminoacetone => NH3 + H2O2 + 2-Oxopropanal | cytosol | 1.4.3.4, 1.4.3.9 | MAHDIM_01715 | -
4-[(1R)-2-Amino-1-hydroxyethyl]-1,2-benzenediol:oxygen oxidoreductase(deaminating)(flavin-containing) | H2O + O2 + Arterenol => NH3 + H2O2 + 3,4-Dihydroxymandelaldehyde | cytosol | 1.4.3.4, 1.4.3.9 | MAHDIM_01715 | -
Phenethylamine:oxygen oxidoreductase (deaminating) | H2O + O2 + Phenethylamine => NH3 + H2O2 + alpha-Tolualdehyde | cytosol | 1.4.3.4, 1.4.3.9 | MAHDIM_01715 | -
5-Hydroxytryptamine:oxygen oxidoreductase(deaminating)(flavin-containing) | H2O + O2 + Serotonin => NH3 + H2O2 + 5-Hydroxyindoleacetaldehyde | cytosol | 1.4.3.4, 1.4.3.9 | MAHDIM_01715 | -
4-[(1R)-1-Hydroxy-2-(methylamino)ethyl]-1,2-benzenediol:oxygen oxidoreductase(deaminating)(flavin-containing) | H2O + O2 + L-Adrenaline => H2O2 + Methanamine + 3,4-Dihydroxymandelaldehyde | cytosol | 1.4.3.4, 1.4.3.9 | MAHDIM_01715 | -
N-Acetylputrescine:oxygen oxidoreductase(deaminating)(flavin-containing) | H2O + O2 + N-Acetylputrescine => NH3 + H2O2 + N4-Acetylaminobutanal | cytosol | 1.4.3.4, 1.4.3.9 | MAHDIM_01715 | -
4-(2-Aminoethyl)-1,2-benzenediol:oxygen oxidoreductase(deaminating)(flavin-containing) | H2O + O2 + Dopamine => NH3 + H2O2 + Protocatechuatealdehyde | cytosol | 1.4.3.4, 1.4.3.9 | MAHDIM_01715 | -
N-Methylhistamine:oxygen oxidoreductase (deaminating) (copper-containing) | H2O + O2 + 3-Methylhistamine => NH3 + H2O2 + Methylimidazoleacetaldehyde | cytosol | 1.4.3.4, 1.4.3.9 | MAHDIM_01715 | -
3-Methoxytyramine:oxygen oxidoreductase (deaminating) (copper-containing) | H2O + O2 + 3-Methoxytyramine => NH3 + H2O2 + 3-Methoxy-4-hydroxyphenylacetaldehyde | cytosol | 1.4.3.4, 1.4.3.9 | MAHDIM_01715 | -
L-Normetanephrine:oxygen oxidoreductase (deaminating) (copper-containing) | H2O + O2 + L-Normetanephrine => NH3 + H2O2 + 3-Methoxy-4-hydroxyphenylglycolaldehyde | cytosol | 1.4.3.4, 1.4.3.9 | MAHDIM_01715 | -
L-Metanephrine:oxygen oxidoreductase (deaminating) (flavin-containing) | H2O + O2 + L-Metanephrine => H2O2 + Methanamine + 3-Methoxy-4-hydroxyphenylglycolaldehyde | cytosol | 1.4.3.4, 1.4.3.9 | MAHDIM_01715 | -
3-Hydroxykynurenamine:oxygen oxidoreductase(deaminating)(flavin-containing) | O2 + 3-Hydroxykynurenamine => NH3 + H2O2 + Quinoline-4,8-diol | cytosol | 1.4.3.4, 1.4.3.9 | MAHDIM_01715 | -
5-Hydroxykynurenamine:oxygen oxidoreductase(deaminating)(flavin-containing) | O2 + 5-Hydroxykynurenamine => NH3 + H2O2 + Quinoline-4,6-diol | cytosol | 1.4.3.4, 1.4.3.9 | MAHDIM_01715 | -
didemethylcitalopram:oxygen oxidoreductase(deaminating)(flavin-containing) | H2O + O2 + Didemethylcitalopram => NH3 + H2O2 + Citalopram aldehyde | cytosol | 1.4.3.4, 1.4.3.9 | MAHDIM_01715 | -
Citalopram:oxygen oxidoreductase(deaminating)(flavin-containing) | H2O + O2 + Citalopram => H2O2 + Citalopram aldehyde + (CH3)2NH | cytosol | 1.4.3.4, 1.4.3.9 | MAHDIM_01715 | -
Demethylcitalopram:oxygen oxidoreductase(deaminating)(flavin-containing) | H2O + O2 + Demethylcitalopram => H2O2 + Methanamine + Citalopram aldehyde | cytosol | 1.4.3.4, 1.4.3.9 | MAHDIM_01715 | -